One subsystem of AGORA 1.03 Escherichia fergusonii ATCC 35469, a genome-scale metabolic model of Escherichia fergusonii ATCC 35469: 18 reactions and 11 genes.

reaction | equation | compartment | EC | gene rule | PMID
Cobinamide adenyltransferase | ATP + Cobinamide + H+ ⇌ Adenosyl cobinamide + triphosphate(5-) | cytosol | 2.5.1.17 | g.2499.peg.306 | -
Adenosyl cobinamide kinase | Adenosyl cobinamide + ATP → Adenosyl cobinamide phosphate + ADP + H+ | cytosol | 2.7.1.156 | g.2499.peg.4144 | -
Adenosyl cobinamide phosphate guanyltransferase | Adenosyl cobinamide phosphate + GTP + H+ → Adenosine-GDP-cobinamide + Diphosphate | cytosol | 2.7.7.62 | unknown gene | -
Adenosylcobalamin 5-phosphate synthase | Adenosine-GDP-cobinamide + N1-(alpha-D-ribosyl)-5,6-dimethylbenzimidazole → Adenosylcobalamin + GMP + H+ | cytosol | 2.7.8.26 | unknown gene | -
Adenosyl cobinamide kinase (GTP) | Adenosyl cobinamide + GTP → Adenosyl cobinamide phosphate + GDP + H+ | cytosol | - | g.2499.peg.4144 | -
NADH cobIIalamin oxidoreductase | 2 Cob(I)alamin + H+ + NAD+ ⇌ 2 Cob(II)alamin + NADH | cytosol | - | g.2499.peg.1902 | -
precorrin-8X methylmutase | cobalt-precorrin 8 ⇌ Cobyrinate | cytosol | 5.4.99.60 | g.2499.peg.1319 | -
Oxygen Independent coproporphyrinogen-III oxidase | 2 S-Adenosyl-L-methionine + Coproporphyrinogen III → 2 CO2 + 2 5-Deoxyadenosine + 2 L-methionine + Protoporphyrinogen IX | cytosol | 1.3.98.3, 1.3.99.22 | g.2499.peg.2807 | -
protoporphyrinogen oxidase (anaerobic) | 3 Fumarate + Protoporphyrinogen IX → Protoporphyrin + 3 Succinate | cytosol | 1.3.3.4 | g.2499.peg.2802 | -
cob(II)yrinic acid a,c-diamide reductase | 2 Cob(II)yrinate a,c diamide + NADH → 2 Cob(I)yrinate a,c diamide + H+ + NAD+ | cytosol | - | 585054.5.peg.1632 or 585054.5.peg.1955 or 585054.5.peg.690 | -
cob(I)yrinic acid a,c-diamide adenosyltransferase | ATP + Cob(I)yrinate a,c diamide + H+ → Adenosyl cobyrinate diamide + triphosphate(5-) | cytosol | 2.5.1.17 | 585054.5.peg.1632 or 585054.5.peg.1955 or 585054.5.peg.690 | -
precorrin-8X methylmutase | H+ + Precorrin 8 → Hydrogenobyrinate | cytosol | 5.4.99.61 | g.2499.peg.1319 | -
alpha-ribazole 5-phosphate phosphatase | N1-(5-Phospho-alpha-D-ribosyl)-5,6-dimethylbenzimidazole + H2O → phosphate + N1-(alpha-D-ribosyl)-5,6-dimethylbenzimidazole | cytosol | 3.1.3.73 | unknown gene | -
S adenosyl L methionine uroporphyrinogen III C methyltransferase | S-Adenosyl-L-methionine + Uroporphyrinogen III ⇌ S-Adenosyl-L-homocysteine + H+ + Precorrin 1 | cytosol | - | g.2499.peg.2979 | -
S adenosyl L methionine precorrin 1 C methyltransferase | S-Adenosyl-L-methionine + Precorrin 1 ⇌ S-Adenosyl-L-homocysteine + dihydrosirohydrochlorin | cytosol | - | g.2499.peg.2979 | -
sirohydrochlorin cobaltochelatase | Co2+ + dihydrosirohydrochlorin → cobalt-precorrin 2 + 3 H+ | cytosol | 4.99.1.3 | 585054.5.peg.3220 | -
sirohydrochlorin dehydrogenase (NAD) | dihydrosirohydrochlorin + NAD+ → H+ + NADH + sirohydrochlorin | cytosol | 1.3.1.76 | unknown gene | -
sirohydrochlorin ferrochelatase | Fe2+ + sirohydrochlorin → 3 H+ + Siroheme | cytosol | 4.99.1.4 | g.2499.peg.2979 | -

Subsystem: Vitamin B12 metabolism